Cofactor and Prosthetic Group Biosynthesis in Pseudomonas putida KT2440
Subsystem of Pseudomonas putida KT2440 (matthiaskoenig/cy3sbml), a genome-scale metabolic model of Pseudomonas putida KT2440. It holds 73 reactions.
The model file names no subsystems; reactions are grouped by the subsystem or pathway that their identifiers have in BiGG, VMH, KEGG or MetaCyc, so a group may be only a fragment of its pathway.

1. 4-aminobenzoate synthase, EC 4.1.3.38
   4-amino-4-deoxychorismate → Pyruvate + H+ + 4-Aminobenzoate  (cytosol)

2. 1-deoxy-D-xylulose 5-phosphate synthase, EC 2.2.1.7
   Pyruvate + H+ + Glyceraldehyde 3-phosphate → 1-deoxy-D-xylulose 5-phosphate + CO2  (cytosol)

3. 1-deoxy-D-xylulose reductoisomerase, EC 1.1.1.267
   1-deoxy-D-xylulose 5-phosphate + NADPH + H+ → NADP+ + 2-C-methyl-D-erythritol 4-phosphate  (cytosol)

4. 2-C-methyl-D-erythritol 4-phosphate cytidylyltransferase, EC 2.7.7.60
   CTP + H+ + 2-C-methyl-D-erythritol 4-phosphate → Diphosphate + 4-(cytidine 5'-diphospho)-2-C-methyl-D-erythritol  (cytosol)

5. 4-(cytidine 5'-diphospho)-2-C-methyl-D-erythritol kinase, EC 2.7.1.148
   4-(cytidine 5'-diphospho)-2-C-methyl-D-erythritol + ATP → H+ + ADP + 2-phospho-4-(cytidine 5'-diphospho)-2-C-methyl-D-erythritol  (cytosol)

6. 2-C-methyl-D-erythritol 2,4-cyclodiphosphate synthase, EC 4.6.1.12
   2-phospho-4-(cytidine 5'-diphospho)-2-C-methyl-D-erythritol → 2-C-methyl-D-erythritol 2,4-cyclodiphosphate + CMP  (cytosol)

7. Pyridoxine 5'-phosphate synthase
   1-deoxy-D-xylulose 5-phosphate + NAD+ + O-Phospho-4-hydroxy-L-threonine → CO2 + Phosphate + NADH + Pyridoxine 5'-phosphate + 2 H2O + H+  (cytosol)

8. pyridoxine 5'-phosphate oxidase, EC 1.4.3.5
   Pyridoxine 5'-phosphate + O2 → Pyridoxal 5'-phosphate + Hydrogen peroxide  (cytosol)

9. Pyridoxal 5-phosphate phosphatase, EC 3.1.3.74
   H2O + Pyridoxal 5'-phosphate → Phosphate + Pyridoxal  (cytosol)

10. Pyridoxine 5-phosphate phosphatase, EC 3.1.3.74
   Pyridoxine 5'-phosphate + H2O → Phosphate + Pyridoxine  (cytosol)

11. adenosylcobyric acid synthase (glutamine-hydrolysing), EC 6.3.5.10
   4 H2O + 4 ATP + 4 L-Glutamine + Adenosyl cobyrinate diamide → 4 L-Glutamate + 4 Phosphate + adenosyl-cobyric acid + 4 H+ + 4 ADP  (cytosol)

12. dihydrofolate synthase, EC 6.3.2.12, 6.3.2.17
   L-Glutamate + ATP + Dihydropteroate → Phosphate + H+ + ADP + 7,8-Dihydrofolate  (cytosol)

13. dihydrofolate reductase, EC 1.5.1.3
   NADPH + H+ + 7,8-Dihydrofolate ⇌ NADP+ + 5,6,7,8-Tetrahydrofolate  (cytosol)

14. gamma-glutamylcysteine synthetase, EC 6.3.2.2
   L-Glutamate + L-Cysteine + ATP → gamma-L-Glutamyl-L-cysteine + H+ + ADP + Phosphate  (cytosol)

15. glutathione synthetase, EC 6.3.2.3
   gamma-L-Glutamyl-L-cysteine + ATP + Glycine → Phosphate + Reduced glutathione + H+ + ADP  (cytosol)

16. Glutamyl-tRNA synthetase, EC 6.1.1, 6.1.1.17, 6.1.1.24
   L-Glutamate + ATP + tRNA (Glu) → Diphosphate + L-Glutamyl-tRNA(Glu) + AMP  (cytosol)

17. glutamyl-tRNA reductase, EC 1.2.1.70
   L-Glutamyl-tRNA(Glu) + H+ + NADPH → tRNA (Glu) + NADP+ + L-Glutamate 1-semialdehyde  (cytosol)

18. glutamate-1-semialdehyde aminotransferase, EC 5.4.3.8
   L-Glutamate 1-semialdehyde → 5-Amino-4-oxopentanoate  (cytosol)

19. porphobilinogen synthase, EC 4.2.1.24
   2 5-Amino-4-oxopentanoate → 2 H2O + H+ + Porphobilinogen  (cytosol)

20. hydroxymethylbilane synthase, EC 2.5.1.61, 4.3.1.8
   H2O + 4 Porphobilinogen → Hydroxymethylbilane + 4 Ammonium  (cytosol)

21. uroporphyrinogen-III synthase, EC 4.2.1.75
   Hydroxymethylbilane → Uroporphyrinogen III + H2O  (cytosol)

22. uroporphyrinogen methyltransferase, EC 2.1.1.107
   Uroporphyrinogen III + 2 S-Adenosyl-L-methionine → H+ + dihydrosirohydrochlorin + 2 S-Adenosyl-L-homocysteine  (cytosol)

23. sirohydrochlorin dehydrogenase (NAD), EC 1.3.1.76
   NAD+ + dihydrosirohydrochlorin → H+ + NADH + sirohydrochlorin  (cytosol)

24. sirohydrochlorin ferrochelatase, EC 4.99.1.4
   Fe2+ + sirohydrochlorin → 3 H+ + Siroheme  (cytosol)

25. uroporphyrinogen decarboxylase (uroporphyrinogen III), EC 4.1.1.37
   Uroporphyrinogen III + 4 H+ → 4 CO2 + Coproporphyrinogen III  (cytosol)

26. coproporphyrinogen oxidase (O2 required), EC 1.3.3.3
   2 H+ + O2 + Coproporphyrinogen III → 2 H2O + 2 CO2 + Protoporphyrinogen IX  (cytosol)

27. protoporphyrinogen oxidase (aerobic), EC 1.3.3.4
   Protoporphyrinogen IX + 1.5 O2 → 3 H2O + Protoporphyrin  (cytosol)

28. Ferrochelatase, EC 4.99.1.1
   Fe2+ + Protoporphyrin → Protoheme + 2 H+  (cytosol)

29. Heme O synthase, EC 2.5.1.-
   Protoheme + H2O + Farnesyl diphosphate → Diphosphate + Heme O  (cytosol)

30. Oxygen Independent coproporphyrinogen-III oxidase, EC 1.3.98.3, 1.3.99.22
   Coproporphyrinogen III + 2 S-Adenosyl-L-methionine → 2 CO2 + Protoporphyrinogen IX + 2 5'-Deoxyadenosine + 2 L-Methionine  (cytosol)

31. O-Phospho-4-hydroxy-L-threonine:2-oxoglutarate aminotransferase, EC 2.6.1.52
   L-Glutamate + 2-Oxo-3-hydroxy-4-phosphobutanoate ⇌ 2-Oxoglutarate + O-Phospho-4-hydroxy-L-threonine  (cytosol)

32. 4-Hydroxy-L-threonine synthase, EC 4.2.3, 4.2.3.1
   H2O + O-Phospho-4-hydroxy-L-threonine → 4-Hydroxy-L-threonine + Phosphate  (cytosol)

33. Adenosyl cobinamide kinase, EC 2.7.1.156
   ATP + Adenosyl cobinamide → H+ + Adenosyl cobinamide phosphate + ADP  (cytosol)

34. Adenosyl cobinamide phosphate guanyltransferase, EC 2.7.7.62
   H+ + Adenosyl cobinamide phosphate + GTP → Diphosphate + Adenosine-GDP-cobinamide  (cytosol)

35. Adenosylcobalamin 5'-phosphate synthase, EC 2.7.8.26
   N1-(alpha-D-ribosyl)-5,6-dimethylbenzimidazole + Adenosine-GDP-cobinamide → Adenosylcobalamin + H+ + GMP  (cytosol)

36. 4-amino-2-methyl-5-phosphomethylpyrimidine synthetase
   H2O + NAD+ + 5-amino-1-(5-phospho-D-ribosyl)imidazole → 2 Formate + 3 H+ + 4-Amino-2-methyl-5-phosphomethylpyrimidine + NADH  (cytosol)

37. phosphomethylpyrimidine kinase, EC 2.7.4.7
   4-Amino-2-methyl-5-phosphomethylpyrimidine + ATP → ADP + 2-Methyl-4-amino-5-hydroxymethylpyrimidine diphosphate  (cytosol)

38. 5-amino-6-(5-phosphoribosylamino)uracil reductase, EC 1.1.1.193
   NADPH + H+ + 5-Amino-6-(5'-phosphoribosylamino)uracil → NADP+ + 5-Amino-6-(5'-phosphoribitylamino)uracil  (cytosol)

39. pyrimidine phosphatase, EC 3.1.3.-, 3.1.3.104
   H2O + 5-Amino-6-(5'-phosphoribitylamino)uracil → Phosphate + 4-(1-D-Ribitylamino)-5-aminouracil  (cytosol)

40. riboflavin synthase, EC 2.5.1.78, 2.5.1.9
   3,4-dihydroxy-2-butanone 4-phosphate + 4-(1-D-Ribitylamino)-5-aminouracil → 2 H2O + Phosphate + 6,7-Dimethyl-8-(1-D-ribityl)lumazine  (cytosol)

41. riboflavin synthase, EC 2.5.1.9
   2 6,7-Dimethyl-8-(1-D-ribityl)lumazine → Riboflavin + 4-(1-D-Ribitylamino)-5-aminouracil  (cytosol)

42. riboflavin kinase, EC 2.7.1.26
   ATP + Riboflavin → H+ + ADP + FMN  (cytosol)

43. FMN adenylyltransferase, EC 2.7.7.2
   H+ + ATP + FMN → Diphosphate + FAD  (cytosol)

44. FMN reductase, EC 1.5.1.-, 1.5.1.38, 1.5.1.39
   NADPH + H+ + FMN → NADP+ + Reduced FMN  (cytosol)

45. L-aspartate oxidase, EC 1.4.3.16
   L-Aspartate + O2 → H+ + Iminoaspartate + Hydrogen peroxide  (cytosol)

46. quinolinate synthase, EC 2.5.1.72
   Dihydroxyacetone phosphate + Iminoaspartate → 2 H2O + Phosphate + Quinolinate  (cytosol)

47. nicotinate-nucleotide diphosphorylase (carboxylating), EC 2.4.2.19
   5-Phospho-alpha-D-ribose 1-diphosphate + Quinolinate + 2 H+ → Diphosphate + CO2 + Nicotinate D-ribonucleotide  (cytosol)

48. Nicotinate-nucleotide dimethylbenzimidazole phosphoribosyltransferase, EC 2.4.2.21
   5,6-Dimethylbenzimidazole + Nicotinate D-ribonucleotide → H+ + N1-(5-Phospho-alpha-D-ribosyl)-5,6-dimethylbenzimidazole + Nicotinate  (cytosol)

49. alpha-ribazole 5-phosphate phosphatase, EC 3.1.3.73
   H2O + N1-(5-Phospho-alpha-D-ribosyl)-5,6-dimethylbenzimidazole → Phosphate + N1-(alpha-D-ribosyl)-5,6-dimethylbenzimidazole  (cytosol)

50. nicotinic acid mononucleotide pyrophosphorylase, EC 6.3.4.21
   H2O + 5-Phospho-alpha-D-ribose 1-diphosphate + ATP + Nicotinate → Diphosphate + Phosphate + Nicotinate D-ribonucleotide + ADP  (cytosol)

51. 3,4-Dihydroxy-2-butanone-4-phosphate synthase, EC 4.1.99.12
   D-Ribulose 5-phosphate → 3,4-dihydroxy-2-butanone 4-phosphate + H+ + Formate  (cytosol)

52. Erythrose 4-phosphate dehydrogenase, EC 1.2.1.72
   D-Erythrose 4-phosphate + H2O + NAD+ ⇌ 2 H+ + NADH + 4-Phospho-D-erythronate  (cytosol)

53. Erythronate 4-phosphate (4per) dehydrogenase, EC 1.1.1.290
   NAD+ + 4-Phospho-D-erythronate ⇌ H+ + NADH + 2-Oxo-3-hydroxy-4-phosphobutanoate  (cytosol)

54. glutathione oxidoreductase, EC 1.8.1.7
   Oxidized glutathione + NADPH + H+ → 2 Reduced glutathione + NADP+  (cytosol)

55. GTP cyclohydrolase I, EC 3.5.4.16
   H2O + GTP → 2-Amino-4-hydroxy-6-(erythro-1,2,3-trihydroxypropyl)dihydropteridine triphosphate + H+ + Formate  (cytosol)

56. Dihydroneopterin triphosphate pyrophosphatase, EC 3.6.1.67
   H2O + 2-Amino-4-hydroxy-6-(erythro-1,2,3-trihydroxypropyl)dihydropteridine triphosphate → Dihydroneopterin monophosphate + Diphosphate + H+  (cytosol)

57. Dihydroneopterin monophosphate dephosphorylase, EC 3.6.1, 3.6.1.-
   H2O + Dihydroneopterin monophosphate → Phosphate + Dihydroneopterin  (cytosol)

58. GTP diphosphokinase, EC 2.7.6.5
   ATP + GTP → H+ + Guanosine 3'-diphosphate 5'-triphosphate + AMP  (cytosol)

59. guanosine-5'-triphosphate,3'-diphosphate diphosphatase, EC 3.6.1.11, 3.6.1.40
   H2O + Guanosine 3'-diphosphate 5'-triphosphate ⇌ Phosphate + H+ + Guanosine 3',5'-bis(diphosphate)  (cytosol)

60. guanosine-3',5'-bis(diphosphate) 3'-diphosphatase, EC 3.1.7.2
   H2O + Guanosine 3',5'-bis(diphosphate) → Diphosphate + GDP  (cytosol)

61. hydroxymethylpyrimidine kinase (ATP), EC 2.7.1.49
   ATP + 4-Amino-5-hydroxymethyl-2-methylpyrimidine → ADP + H+ + 4-Amino-2-methyl-5-phosphomethylpyrimidine  (cytosol)

62. 1-hydroxy-2-methyl-2-(E)-butenyl 4-diphosphate reductase (ipdp), EC 1.17.1.2
   H+ + NADH + 1-hydroxy-2-methyl-2-(E)-butenyl 4-diphosphate → H2O + NAD+ + Isopentenyl diphosphate  (cytosol)

63. dimethylallyltranstransferase, EC 2.5.1.1
   Isopentenyl diphosphate + Dimethylallyl diphosphate → Diphosphate + Geranyl diphosphate  (cytosol)

64. geranyltranstransferase, EC 2.5.1.10
   Geranyl diphosphate + Isopentenyl diphosphate → Diphosphate + Farnesyl diphosphate  (cytosol)

65. isopentenyl-diphosphate D-isomerase, EC 5.3.3.2
   Isopentenyl diphosphate ⇌ Dimethylallyl diphosphate  (cytosol)

66. 3-methyl-2-oxobutanoate hydroxymethyltransferase, EC 2.1.2.11
   H2O + 3-Methyl-2-oxobutanoate + 5,10-Methylenetetrahydrofolate → 2-Dehydropantoate + 5,6,7,8-Tetrahydrofolate  (cytosol)

67. 2-dehydropantoate 2-reductase, EC 1.1.1.169
   2-Dehydropantoate + NADPH + H+ → (R)-Pantoate + NADP+  (cytosol)

68. pantothenate synthase, EC 6.3.2.1
   beta-Alanine + (R)-Pantoate + ATP → Diphosphate + H+ + (R)-Pantothenate + AMP  (cytosol)

69. pantothenate kinase, EC 2.7.1.33
   ATP + (R)-Pantothenate → H+ + ADP + D-4'-Phosphopantothenate  (cytosol)

70. NAD kinase, EC 2.7.1.23
   ATP + NAD+ → H+ + ADP + NADP+  (cytosol)

71. phosphopantothenoylcysteine decarboxylase, EC 4.1.1.36
   H+ + N-((R)-4-Phosphopantothenoyl)-L-cysteine → CO2 + Pantetheine 4'-phosphate  (cytosol)

72. pantetheine-phosphate adenylyltransferase, EC 2.7.7.3
   H+ + ATP + Pantetheine 4'-phosphate ⇌ Diphosphate + Dephospho-CoA  (cytosol)

73. dephospho-CoA kinase, EC 2.7.1.24
   ATP + Dephospho-CoA → H+ + ADP + CoA  (cytosol)